# Metabolic pathways - Thermotoga sp. RQ7 (part 1 of 5)
KEGG pathway thr01100
Organism: Thermotoga sp. RQ7 (Prokaryotes > Bacteria > Thermotogota > Thermotoga)
Genes are placed on KEGG's reference pathway by orthology. The organism may not use every step.
Class: Pathway map

## Fatty acid biosynthesis, elongation (module M00083, complete in this genome)
1) Acetyl-[acyl-carrier protein] + Malonyl-[acyl-carrier protein] <=> Acetoacetyl-[acp]. Acetyl-[acyl-carrier protein] + Malonyl-[acyl-carrier protein] <=> Acetoacetyl-[acp] + CO2 + Acyl-carrier protein (R04355, EC 2.3.1.179). Catalysed by 3-oxoacyl-[acyl-carrier-protein] synthase II: TRQ7_00640.
2) Acetoacetyl-[acp] <=> (3R)-3-Hydroxybutanoyl-[acyl-carrier protein]. (3R)-3-Hydroxybutanoyl-[acyl-carrier protein] + NADP+ <=> Acetoacetyl-[acp] + NADPH + H+ (R04533, EC 1.1.1.100). Catalysed by 3-oxoacyl-[acyl-carrier protein] reductase: TRQ7_05995, TRQ7_08485.
3) (3R)-3-Hydroxybutanoyl-[acyl-carrier protein] <=> But-2-enoyl-[acyl-carrier protein]. (3R)-3-Hydroxybutanoyl-[acyl-carrier protein] <=> But-2-enoyl-[acyl-carrier protein] + H2O (R04428, EC 4.2.1.59). Catalysed by 3-hydroxyacyl-[acyl-carrier-protein] dehydratase: TRQ7_00645.
4) But-2-enoyl-[acyl-carrier protein] <=> Butyryl-[acp]. Butyryl-[acp] + NAD+ <=> But-2-enoyl-[acyl-carrier protein] + NADH + H+ (R04429, EC 1.3.1.9). Catalysed by enoyl-[acyl-carrier protein] reductase II: TRQ7_00650.
5) Butyryl-[acp] + Malonyl-[acyl-carrier protein] <=> 3-Oxohexanoyl-[acp]. Butyryl-[acp] + Malonyl-[acyl-carrier protein] <=> 3-Oxohexanoyl-[acp] + CO2 + Acyl-carrier protein (R04952, EC 2.3.1.179). Catalysed by 3-oxoacyl-[acyl-carrier-protein] synthase II: TRQ7_00640.
6) 3-Oxohexanoyl-[acp] <=> (3R)-3-Hydroxyhexanoyl-[acyl-carrier protein]. (3R)-3-Hydroxyhexanoyl-[acyl-carrier protein] + NADP+ <=> 3-Oxohexanoyl-[acp] + NADPH + H+ (R04953, EC 1.1.1.100). Catalysed by 3-oxoacyl-[acyl-carrier protein] reductase: TRQ7_05995, TRQ7_08485.
7) (3R)-3-Hydroxyhexanoyl-[acyl-carrier protein] <=> trans-Hex-2-enoyl-[acp]. (3R)-3-Hydroxyhexanoyl-[acyl-carrier protein] <=> trans-Hex-2-enoyl-[acp] + H2O (R04954, EC 4.2.1.59). Catalysed by 3-hydroxyacyl-[acyl-carrier-protein] dehydratase: TRQ7_00645.
8) trans-Hex-2-enoyl-[acp] <=> Hexanoyl-[acp]. Hexanoyl-[acp] + NAD+ <=> trans-Hex-2-enoyl-[acp] + NADH + H+ (R04955, EC 1.3.1.9). Catalysed by enoyl-[acyl-carrier protein] reductase II: TRQ7_00650.
9) Hexanoyl-[acp] + Malonyl-[acyl-carrier protein] <=> 3-Oxooctanoyl-[acp]. Hexanoyl-[acp] + Malonyl-[acyl-carrier protein] <=> 3-Oxooctanoyl-[acp] + CO2 + Acyl-carrier protein (R04957, EC 2.3.1.179). Catalysed by 3-oxoacyl-[acyl-carrier-protein] synthase II: TRQ7_00640.
10) 3-Oxooctanoyl-[acp] <=> (3R)-3-Hydroxyoctanoyl-[acyl-carrier protein]. (3R)-3-Hydroxyoctanoyl-[acyl-carrier protein] + NADP+ <=> 3-Oxooctanoyl-[acp] + NADPH + H+ (R04536, EC 1.1.1.100). Catalysed by 3-oxoacyl-[acyl-carrier protein] reductase: TRQ7_05995, TRQ7_08485.
11) (3R)-3-Hydroxyoctanoyl-[acyl-carrier protein] <=> trans-Oct-2-enoyl-[acp]. (3R)-3-Hydroxyoctanoyl-[acyl-carrier protein] <=> trans-Oct-2-enoyl-[acp] + H2O (R04537, EC 4.2.1.59). Catalysed by 3-hydroxyacyl-[acyl-carrier-protein] dehydratase: TRQ7_00645.
12) trans-Oct-2-enoyl-[acp] <=> Octanoyl-[acp]. Octanoyl-[acp] + NAD+ <=> trans-Oct-2-enoyl-[acp] + NADH + H+ (R04958, EC 1.3.1.9). Catalysed by enoyl-[acyl-carrier protein] reductase II: TRQ7_00650.
13) Octanoyl-[acp] + Malonyl-[acyl-carrier protein] <=> 3-Oxodecanoyl-[acp]. Octanoyl-[acp] + Malonyl-[acyl-carrier protein] <=> 3-Oxodecanoyl-[acp] + CO2 + Acyl-carrier protein (R04960, EC 2.3.1.179). Catalysed by 3-oxoacyl-[acyl-carrier-protein] synthase II: TRQ7_00640.
14) 3-Oxodecanoyl-[acp] <=> (3R)-3-Hydroxydecanoyl-[acyl-carrier protein]. (3R)-3-Hydroxydecanoyl-[acyl-carrier protein] + NADP+ <=> 3-Oxodecanoyl-[acp] + NADPH (R04534, EC 1.1.1.100). Catalysed by 3-oxoacyl-[acyl-carrier protein] reductase: TRQ7_05995, TRQ7_08485.
15) (3R)-3-Hydroxydecanoyl-[acyl-carrier protein] <=> trans-Dec-2-enoyl-[acp]. (3R)-3-Hydroxydecanoyl-[acyl-carrier protein] <=> trans-Dec-2-enoyl-[acp] + H2O (R04535, EC 4.2.1.59). Catalysed by 3-hydroxyacyl-[acyl-carrier-protein] dehydratase: TRQ7_00645.
16) trans-Dec-2-enoyl-[acp] <=> Decanoyl-[acp]. Decanoyl-[acp] + NAD+ <=> trans-Dec-2-enoyl-[acp] + NADH + H+ (R04961, EC 1.3.1.9). Catalysed by enoyl-[acyl-carrier protein] reductase II: TRQ7_00650.
17) Decanoyl-[acp] + Malonyl-[acyl-carrier protein] <=> 3-Oxododecanoyl-[acp]. Decanoyl-[acp] + Malonyl-[acyl-carrier protein] <=> 3-Oxododecanoyl-[acp] + CO2 + Acyl-carrier protein (R04963, EC 2.3.1.179). Catalysed by 3-oxoacyl-[acyl-carrier-protein] synthase II: TRQ7_00640.
18) 3-Oxododecanoyl-[acp] <=> (3R)-3-Hydroxydodecanoyl-[acyl-carrier protein]. (3R)-3-Hydroxydodecanoyl-[acyl-carrier protein] + NADP+ <=> 3-Oxododecanoyl-[acp] + NADPH + H+ (R04964, EC 1.1.1.100). Catalysed by 3-oxoacyl-[acyl-carrier protein] reductase: TRQ7_05995, TRQ7_08485.
19) (3R)-3-Hydroxydodecanoyl-[acyl-carrier protein] <=> trans-Dodec-2-enoyl-[acp]. (3R)-3-Hydroxydodecanoyl-[acyl-carrier protein] <=> trans-Dodec-2-enoyl-[acp] + H2O (R04965, EC 4.2.1.59). Catalysed by 3-hydroxyacyl-[acyl-carrier-protein] dehydratase: TRQ7_00645.
20) trans-Dodec-2-enoyl-[acp] <=> Dodecanoyl-[acyl-carrier protein]. Dodecanoyl-[acyl-carrier protein] + NAD+ <=> trans-Dodec-2-enoyl-[acp] + NADH + H+ (R04724, EC 1.3.1.9). Catalysed by enoyl-[acyl-carrier protein] reductase II: TRQ7_00650.
21) Dodecanoyl-[acyl-carrier protein] + Malonyl-[acyl-carrier protein] <=> 3-Oxotetradecanoyl-[acp]. Dodecanoyl-[acyl-carrier protein] + Malonyl-[acyl-carrier protein] <=> 3-Oxotetradecanoyl-[acp] + CO2 + Acyl-carrier protein (R04726, EC 2.3.1.179). Catalysed by 3-oxoacyl-[acyl-carrier-protein] synthase II: TRQ7_00640.
22) 3-Oxotetradecanoyl-[acp] <=> (3R)-3-Hydroxytetradecanoyl-[acyl-carrier protein]. (3R)-3-Hydroxytetradecanoyl-[acyl-carrier protein] + NADP+ <=> 3-Oxotetradecanoyl-[acp] + NADPH + H+ (R04566, EC 1.1.1.100). Catalysed by 3-oxoacyl-[acyl-carrier protein] reductase: TRQ7_05995, TRQ7_08485.
23) (3R)-3-Hydroxytetradecanoyl-[acyl-carrier protein] <=> trans-Tetradec-2-enoyl-[acp]. (3R)-3-Hydroxytetradecanoyl-[acyl-carrier protein] <=> trans-Tetradec-2-enoyl-[acp] + H2O (R04568, EC 4.2.1.59). Catalysed by 3-hydroxyacyl-[acyl-carrier-protein] dehydratase: TRQ7_00645.
24) trans-Tetradec-2-enoyl-[acp] <=> Tetradecanoyl-[acp]. Tetradecanoyl-[acp] + NAD+ <=> trans-Tetradec-2-enoyl-[acp] + NADH + H+ (R04966, EC 1.3.1.9). Catalysed by enoyl-[acyl-carrier protein] reductase II: TRQ7_00650.
25) Tetradecanoyl-[acp] + Malonyl-[acyl-carrier protein] <=> 3-Oxohexadecanoyl-[acp]. Tetradecanoyl-[acp] + Malonyl-[acyl-carrier protein] <=> 3-Oxohexadecanoyl-[acp] + CO2 + Acyl-carrier protein (R04968, EC 2.3.1.179). Catalysed by 3-oxoacyl-[acyl-carrier-protein] synthase II: TRQ7_00640.
26) 3-Oxohexadecanoyl-[acp] <=> (3R)-3-Hydroxypalmitoyl-[acyl-carrier protein]. (3R)-3-Hydroxypalmitoyl-[acyl-carrier protein] + NADP+ <=> 3-Oxohexadecanoyl-[acp] + NADPH + H+ (R04543, EC 1.1.1.100). Catalysed by 3-oxoacyl-[acyl-carrier protein] reductase: TRQ7_05995, TRQ7_08485.
27) (3R)-3-Hydroxypalmitoyl-[acyl-carrier protein] <=> trans-Hexadec-2-enoyl-[acp]. (3R)-3-Hydroxypalmitoyl-[acyl-carrier protein] <=> trans-Hexadec-2-enoyl-[acp] + H2O (R04544, EC 4.2.1.59). Catalysed by 3-hydroxyacyl-[acyl-carrier-protein] dehydratase: TRQ7_00645.
28) trans-Hexadec-2-enoyl-[acp] <=> Hexadecanoyl-[acp]. Hexadecanoyl-[acp] + NAD+ <=> trans-Hexadec-2-enoyl-[acp] + NADH + H+ (R04969, EC 1.3.1.9). Catalysed by enoyl-[acyl-carrier protein] reductase II: TRQ7_00650.

## Pentose phosphate pathway (Pentose phosphate cycle) (module M00004, complete in this genome)
1) beta-D-Glucose 6-phosphate <=> D-Glucono-1,5-lactone 6-phosphate. beta-D-Glucose 6-phosphate + NADP+ <=> D-Glucono-1,5-lactone 6-phosphate + NADPH + H+ (R02736, EC 1.1.1.363, 1.1.1.49). Catalysed by glucose-6-phosphate 1-dehydrogenase: TRQ7_08560. Alternatively: beta-D-Glucose 6-phosphate + NAD+ <=> D-Glucono-1,5-lactone 6-phosphate + NADH + H+ (R10907, EC 1.1.1.363). Catalysed by glucose-6-phosphate 1-dehydrogenase: TRQ7_08560.
2) D-Glucono-1,5-lactone 6-phosphate <=> 6-Phospho-D-gluconate. D-Glucono-1,5-lactone 6-phosphate + H2O <=> 6-Phospho-D-gluconate (R02035, EC 3.1.1.31). Catalysed by 6-phosphogluconolactonase: TRQ7_08565.
3) 6-Phospho-D-gluconate <=> D-Ribulose 5-phosphate. 6-Phospho-D-gluconate + NADP+ <=> D-Ribulose 5-phosphate + CO2 + NADPH + H+ (R01528, EC 1.1.1.44). Catalysed by 6-phosphogluconate dehydrogenase: TRQ7_02665. Alternatively: 6-Phospho-D-gluconate + NAD+ <=> D-Ribulose 5-phosphate + CO2 + NADH + H+ (R10221, EC 1.1.1.343). Catalysed by 6-phosphogluconate dehydrogenase: TRQ7_02665.
4) D-Ribulose 5-phosphate <=> D-Xylulose 5-phosphate (R01529, EC 5.1.3.1). Catalysed by ribulose-phosphate 3-epimerase: TRQ7_05965.
5) From the product of step 3: D-Ribulose 5-phosphate <=> D-Ribose 5-phosphate. D-Ribose 5-phosphate <=> D-Ribulose 5-phosphate (R01056, EC 5.3.1.6). Catalysed by ribose 5-phosphate isomerase B: TRQ7_08905.
6) D-Ribose 5-phosphate + D-Xylulose 5-phosphate <=> Sedoheptulose 7-phosphate + D-Glyceraldehyde 3-phosphate. Sedoheptulose 7-phosphate + D-Glyceraldehyde 3-phosphate <=> D-Ribose 5-phosphate + D-Xylulose 5-phosphate (R01641, EC 2.2.1.1). Catalysed by transketolase: TRQ7_06195.
7) Sedoheptulose 7-phosphate + D-Glyceraldehyde 3-phosphate <=> D-Erythrose 4-phosphate + D-Fructose 6-phosphate (R08575, EC 2.2.1.2). Catalysed by transaldolase: TRQ7_03350.
8) D-Erythrose 4-phosphate + D-Xylulose 5-phosphate <=> D-Fructose 6-phosphate + D-Glyceraldehyde 3-phosphate. D-Fructose 6-phosphate + D-Glyceraldehyde 3-phosphate <=> D-Erythrose 4-phosphate + D-Xylulose 5-phosphate (R01067, EC 2.2.1.1). Catalysed by transketolase: TRQ7_06195.
9) D-Fructose 6-phosphate <=> alpha-D-Glucose 6-phosphate. alpha-D-Glucose 6-phosphate <=> D-Fructose 6-phosphate (R13199, EC 5.3.1.9). Catalysed by glucose-6-phosphate isomerase: TRQ7_07525.
10) alpha-D-Glucose 6-phosphate <=> beta-D-Glucose 6-phosphate (R02739, EC 5.3.1.9). Catalysed by glucose-6-phosphate isomerase: TRQ7_07525.

## Valine/isoleucine biosynthesis, pyruvate => valine / 2-oxobutanoate => isoleucine (module M00019, complete in this genome)
1) Pyruvate <=> (S)-2-Acetolactate. (S)-2-Acetolactate + CO2 <=> 2 Pyruvate (R00226, EC 2.2.1.6). Catalysed by acetolactate synthase I/II/III large subunit: TRQ7_02070; acetolactate synthase I/III small subunit: TRQ7_02065.
2) (S)-2-Acetolactate <=> 3-Hydroxy-3-methyl-2-oxobutanoic acid (R05071, EC 1.1.1.86). Catalysed by ketol-acid reductoisomerase: TRQ7_02060.
3) 3-Hydroxy-3-methyl-2-oxobutanoic acid => (R)-2,3-Dihydroxy-3-methylbutanoate. (R)-2,3-Dihydroxy-3-methylbutanoate + NADP+ <=> 3-Hydroxy-3-methyl-2-oxobutanoic acid + NADPH + H+ (R04440, EC 1.1.1.86). Catalysed by ketol-acid reductoisomerase: TRQ7_02060.
* Alternative to steps 2-3: (S)-2-Acetolactate => (R)-2,3-Dihydroxy-3-methylbutanoate. (R)-2,3-Dihydroxy-3-methylbutanoate + NADP+ <=> (S)-2-Acetolactate + NADPH + H+ (R04439, EC 1.1.1.86). Catalysed by ketol-acid reductoisomerase: TRQ7_02060.
4) (R)-2,3-Dihydroxy-3-methylbutanoate <=> 3-Methyl-2-oxobutanoic acid. (R)-2,3-Dihydroxy-3-methylbutanoate <=> 3-Methyl-2-oxobutanoic acid + H2O (R04441, EC 4.2.1.9). Catalysed by dihydroxy-acid dehydratase: TRQ7_02055.
5) 3-Methyl-2-oxobutanoic acid <=> L-Valine. L-Valine + 2-Oxoglutarate <=> 3-Methyl-2-oxobutanoic acid + L-Glutamate (R01214, EC 2.6.1.42). Catalysed by branched-chain amino acid aminotransferase: TRQ7_00485.
6) New starting compound: 2-Oxobutanoate <=> (S)-2-Aceto-2-hydroxybutanoate. Pyruvate + 2-Oxobutanoate <=> (S)-2-Aceto-2-hydroxybutanoate + CO2 (R08648, EC 2.2.1.6). Catalysed by acetolactate synthase I/II/III large subunit: TRQ7_02070; acetolactate synthase I/III small subunit: TRQ7_02065.
7) (S)-2-Aceto-2-hydroxybutanoate <=> (R)-3-Hydroxy-3-methyl-2-oxopentanoate (R05069, EC 1.1.1.86). Catalysed by ketol-acid reductoisomerase: TRQ7_02060.
8) (R)-3-Hydroxy-3-methyl-2-oxopentanoate => (R)-2,3-Dihydroxy-3-methylpentanoate. (R)-2,3-Dihydroxy-3-methylpentanoate + NADP+ <=> (R)-3-Hydroxy-3-methyl-2-oxopentanoate + NADPH + H+ (R05068, EC 1.1.1.86). Catalysed by ketol-acid reductoisomerase: TRQ7_02060.
9) (R)-2,3-Dihydroxy-3-methylpentanoate <=> (S)-3-Methyl-2-oxopentanoic acid. (R)-2,3-Dihydroxy-3-methylpentanoate <=> (S)-3-Methyl-2-oxopentanoic acid + H2O (R05070, EC 4.2.1.9). Catalysed by dihydroxy-acid dehydratase: TRQ7_02055.
10) (S)-3-Methyl-2-oxopentanoic acid <=> L-Isoleucine. L-Isoleucine + 2-Oxoglutarate <=> (S)-3-Methyl-2-oxopentanoic acid + L-Glutamate (R02199, EC 2.6.1.42). Catalysed by branched-chain amino acid aminotransferase: TRQ7_00485.

## De novo purine biosynthesis, PRPP + glutamine => IMP (module M00048, complete in this genome)
1) 5-Phospho-alpha-D-ribose 1-diphosphate + L-Glutamine <=> 5-Phosphoribosylamine. 5-Phosphoribosylamine + Diphosphate + L-Glutamate <=> L-Glutamine + 5-Phospho-alpha-D-ribose 1-diphosphate + H2O (R01072, EC 2.4.2.14). Catalysed by amidophosphoribosyltransferase: TRQ7_08105.
2) 5-Phosphoribosylamine <=> 5'-Phosphoribosylglycinamide. ATP + 5-Phosphoribosylamine + Glycine <=> ADP + Orthophosphate + 5'-Phosphoribosylglycinamide (R04144, EC 6.3.4.13). Catalysed by phosphoribosylamine---glycine ligase: TRQ7_08090.
3) 5'-Phosphoribosylglycinamide <=> 5'-Phosphoribosyl-N-formylglycinamide. 10-Formyltetrahydrofolate + 5'-Phosphoribosylglycinamide <=> Tetrahydrofolate + 5'-Phosphoribosyl-N-formylglycinamide (R04325, EC 2.1.2.2). Catalysed by phosphoribosylglycinamide formyltransferase 1: TRQ7_08100.
4) 5'-Phosphoribosyl-N-formylglycinamide <=> 2-(Formamido)-N1-(5'-phosphoribosyl)acetamidine. ATP + 5'-Phosphoribosyl-N-formylglycinamide + L-Glutamine + H2O <=> ADP + Orthophosphate + 2-(Formamido)-N1-(5'-phosphoribosyl)acetamidine + L-Glutamate (R04463, EC 6.3.5.3). Catalysed by phosphoribosylformylglycinamidine synthase subunit PurS: TRQ7_08120; phosphoribosylformylglycinamidine synthase subunit PurQ / glutaminase: TRQ7_08115; phosphoribosylformylglycinamidine synthase subunit PurL: TRQ7_08110.
5) 2-(Formamido)-N1-(5'-phosphoribosyl)acetamidine <=> Aminoimidazole ribotide. ATP + 2-(Formamido)-N1-(5'-phosphoribosyl)acetamidine <=> ADP + Orthophosphate + Aminoimidazole ribotide (R04208, EC 6.3.3.1). Catalysed by phosphoribosylformylglycinamidine cyclo-ligase: TRQ7_08085.
6) Aminoimidazole ribotide <=> 5-Carboxyamino-1-(5-phospho-D-ribosyl)imidazole. ATP + Aminoimidazole ribotide + HCO3- <=> ADP + Orthophosphate + 5-Carboxyamino-1-(5-phospho-D-ribosyl)imidazole (R07404, EC 6.3.4.18). Catalysed by 5-(carboxyamino)imidazole ribonucleotide synthase: TRQ7_02620.
7) 5-Carboxyamino-1-(5-phospho-D-ribosyl)imidazole <=> 1-(5-Phospho-D-ribosyl)-5-amino-4-imidazolecarboxylate (R07405, EC 5.4.99.18). Catalysed by 5-(carboxyamino)imidazole ribonucleotide mutase: TRQ7_02625.
8) 1-(5-Phospho-D-ribosyl)-5-amino-4-imidazolecarboxylate <=> 1-(5'-Phosphoribosyl)-5-amino-4-(N-succinocarboxamide)-imidazole. ATP + 1-(5-Phospho-D-ribosyl)-5-amino-4-imidazolecarboxylate + L-Aspartate <=> ADP + Orthophosphate + 1-(5'-Phosphoribosyl)-5-amino-4-(N-succinocarboxamide)-imidazole (R04591, EC 6.3.2.6). Catalysed by phosphoribosylaminoimidazole-succinocarboxamide synthase: TRQ7_08125.
9) 1-(5'-Phosphoribosyl)-5-amino-4-(N-succinocarboxamide)-imidazole <=> 1-(5'-Phosphoribosyl)-5-amino-4-imidazolecarboxamide. 1-(5'-Phosphoribosyl)-5-amino-4-(N-succinocarboxamide)-imidazole <=> Fumarate + 1-(5'-Phosphoribosyl)-5-amino-4-imidazolecarboxamide (R04559, EC 4.3.2.2). Catalysed by adenylosuccinate lyase: TRQ7_08820.
10) 1-(5'-Phosphoribosyl)-5-amino-4-imidazolecarboxamide <=> 1-(5'-Phosphoribosyl)-5-formamido-4-imidazolecarboxamide. 10-Formyltetrahydrofolate + 1-(5'-Phosphoribosyl)-5-amino-4-imidazolecarboxamide <=> Tetrahydrofolate + 1-(5'-Phosphoribosyl)-5-formamido-4-imidazolecarboxamide (R04560, EC 2.1.2.3). Catalysed by phosphoribosylaminoimidazolecarboxamide formyltransferase / IMP cyclohydrolase: TRQ7_08095.
11) 1-(5'-Phosphoribosyl)-5-formamido-4-imidazolecarboxamide <=> IMP. IMP + H2O <=> 1-(5'-Phosphoribosyl)-5-formamido-4-imidazolecarboxamide (R01127, EC 3.5.4.10). Catalysed by phosphoribosylaminoimidazolecarboxamide formyltransferase / IMP cyclohydrolase: TRQ7_08095.

## Histidine biosynthesis, PRPP => histidine (module M00026, complete in this genome)
1) 5-Phospho-alpha-D-ribose 1-diphosphate <=> 1-(5-Phospho-D-ribosyl)-ATP. 1-(5-Phospho-D-ribosyl)-ATP + Diphosphate <=> ATP + 5-Phospho-alpha-D-ribose 1-diphosphate (R01071, EC 2.4.2.17). Catalysed by ATP phosphoribosyltransferase: TRQ7_09110.
2) 1-(5-Phospho-D-ribosyl)-ATP <=> Phosphoribosyl-AMP. 1-(5-Phospho-D-ribosyl)-ATP + H2O <=> Phosphoribosyl-AMP + Diphosphate (R04035, EC 3.6.1.31). Catalysed by phosphoribosyl-AMP cyclohydrolase / phosphoribosyl-ATP pyrophosphohydrolase: TRQ7_09145.
3) Phosphoribosyl-AMP <=> 5-(5-Phospho-D-ribosylaminoformimino)-1-(5-phosphoribosyl)-imidazole-4-carboxamide. Phosphoribosyl-AMP + H2O <=> 5-(5-Phospho-D-ribosylaminoformimino)-1-(5-phosphoribosyl)-imidazole-4-carboxamide (R04037, EC 3.5.4.19). Catalysed by phosphoribosyl-AMP cyclohydrolase / phosphoribosyl-ATP pyrophosphohydrolase: TRQ7_09145.
4) 5-(5-Phospho-D-ribosylaminoformimino)-1-(5-phosphoribosyl)-imidazole-4-carboxamide <=> N-(5'-Phospho-D-1'-ribulosylformimino)-5-amino-1-(5''-phospho-D-ribosyl)-4-imidazolecarboxamide (R04640, EC 5.3.1.16). Catalysed by phosphoribosylformimino-5-aminoimidazole carboxamide ribotide isomerase: TRQ7_09135.
5) N-(5'-Phospho-D-1'-ribulosylformimino)-5-amino-1-(5''-phospho-D-ribosyl)-4-imidazolecarboxamide <=> D-erythro-1-(Imidazol-4-yl)glycerol 3-phosphate. N-(5'-Phospho-D-1'-ribulosylformimino)-5-amino-1-(5''-phospho-D-ribosyl)-4-imidazolecarboxamide + L-Glutamine <=> D-erythro-1-(Imidazol-4-yl)glycerol 3-phosphate + 1-(5'-Phosphoribosyl)-5-amino-4-imidazolecarboxamide + L-Glutamate (R04558, EC 4.3.2.10). Catalysed by imidazole glycerol-phosphate synthase subunit HisF: TRQ7_09140; imidazole glycerol-phosphate synthase subunit HisH: TRQ7_09130.
6) D-erythro-1-(Imidazol-4-yl)glycerol 3-phosphate <=> 3-(Imidazol-4-yl)-2-oxopropyl phosphate. D-erythro-1-(Imidazol-4-yl)glycerol 3-phosphate <=> 3-(Imidazol-4-yl)-2-oxopropyl phosphate + H2O (R03457, EC 4.2.1.19). Catalysed by imidazoleglycerol-phosphate dehydratase: hisB (TRQ7_09125).
7) 3-(Imidazol-4-yl)-2-oxopropyl phosphate <=> L-Histidinol phosphate. L-Histidinol phosphate + 2-Oxoglutarate <=> 3-(Imidazol-4-yl)-2-oxopropyl phosphate + L-Glutamate (R03243, EC 2.6.1.9). Catalysed by histidinol-phosphate aminotransferase: TRQ7_09120.
8) L-Histidinol phosphate <=> L-Histidinol. L-Histidinol phosphate + H2O <=> L-Histidinol + Orthophosphate (R03013, EC 3.1.3.15). Catalysed by histidinol-phosphatase (PHP family): TRQ7_00630.
9) L-Histidinol <=> L-Histidinal. L-Histidinol + NAD+ <=> L-Histidinal + NADH + H+ (R03012, EC 1.1.1.23). Catalysed by histidinol dehydrogenase: TRQ7_09115.
10) L-Histidinal <=> L-Histidine. L-Histidinal + H2O + NAD+ <=> L-Histidine + NADH + H+ (R01163, EC 1.1.1.23). Catalysed by histidinol dehydrogenase: TRQ7_09115.

## Glycolysis (Embden-Meyerhof pathway), glucose => pyruvate (module M00001, complete in this genome)
1) alpha-D-Glucose <=> alpha-D-Glucose 6-phosphate. ATP + alpha-D-Glucose <=> ADP + alpha-D-Glucose 6-phosphate (R01786, EC 2.7.1.2). Catalysed by glucokinase: TRQ7_06560.
2) alpha-D-Glucose 6-phosphate <=> D-Fructose 6-phosphate. Reaction R13199 (TRQ7_07525), as in step 9 of module M00004.
3) D-Fructose 6-phosphate <=> D-Fructose 1,6-bisphosphate. ATP + D-Fructose 6-phosphate <=> ADP + D-Fructose 1,6-bisphosphate (R00756, EC 2.7.1.11). Catalysed by 6-phosphofructokinase 1: TRQ7_03850; ATP-dependent phosphofructokinase / diphosphate-dependent phosphofructokinase: TRQ7_03380.
4) D-Fructose 1,6-bisphosphate <=> Glycerone phosphate + D-Glyceraldehyde 3-phosphate (R01068, EC 4.1.2.13). Catalysed by fructose-bisphosphate aldolase, class II: kbaY (TRQ7_03530); fructose-bisphosphate aldolase, class I: TRQ7_03325.
5) Glycerone phosphate <=> D-Glyceraldehyde 3-phosphate. D-Glyceraldehyde 3-phosphate <=> Glycerone phosphate (R01015, EC 5.3.1.1). Catalysed by triosephosphate isomerase (TIM): tpiA (TRQ7_01225).
6) D-Glyceraldehyde 3-phosphate <=> 3-Phospho-D-glyceroyl phosphate. D-Glyceraldehyde 3-phosphate + Orthophosphate + NAD+ <=> 3-Phospho-D-glyceroyl phosphate + NADH + H+ (R01061, EC 1.2.1.12). Catalysed by glyceraldehyde 3-phosphate dehydrogenase (phosphorylating): TRQ7_01235.
7) 3-Phospho-D-glyceroyl phosphate <=> 3-Phospho-D-glycerate. ATP + 3-Phospho-D-glycerate <=> ADP + 3-Phospho-D-glyceroyl phosphate (R01512, EC 2.7.2.3). Catalysed by phosphoglycerate kinase: pgk (TRQ7_01230).
8) 3-Phospho-D-glycerate <=> 2-Phospho-D-glycerate. 2-Phospho-D-glycerate <=> 3-Phospho-D-glycerate (R01518, EC 5.4.2.12). Catalysed by 2,3-bisphosphoglycerate-independent phosphoglycerate mutase: TRQ7_06255.
9) 2-Phospho-D-glycerate <=> Phosphoenolpyruvate. 2-Phospho-D-glycerate <=> Phosphoenolpyruvate + H2O (R00658, EC 4.2.1.11). Catalysed by enolase 1/2/3: eno (TRQ7_00250).
10) Phosphoenolpyruvate <=> Pyruvate. ATP + Pyruvate <=> ADP + Phosphoenolpyruvate (R00200, EC 2.7.1.40). Catalysed by pyruvate kinase: TRQ7_03855.

## NAD biosynthesis, aspartate => quinolinate => NAD (module M00115, complete in this genome)
1) L-Aspartate <=> Iminoaspartate. L-Aspartate + NAD+ <=> Iminoaspartate + NADH + H+ (R07410, EC 1.4.1.21). Catalysed by aspartate dehydrogenase: TRQ7_05155. Alternatively: L-Aspartate + NADP+ <=> Iminoaspartate + NADPH + H+ (R07407, EC 1.4.1.21). Catalysed by aspartate dehydrogenase: TRQ7_05155.
2) Iminoaspartate <=> Quinolinate. Quinolinate + 2 H2O + Orthophosphate <=> Iminoaspartate + Glycerone phosphate (R04292, EC 2.5.1.72). Catalysed by quinolinate synthase: TRQ7_05150.
3) Quinolinate <=> Nicotinate D-ribonucleotide. Nicotinate D-ribonucleotide + Diphosphate + CO2 <=> Quinolinate + 5-Phospho-alpha-D-ribose 1-diphosphate (R03348, EC 2.4.2.19). Catalysed by nicotinate-nucleotide pyrophosphorylase (carboxylating): TRQ7_05145.
4) Nicotinate D-ribonucleotide <=> Deamino-NAD+. ATP + Nicotinate D-ribonucleotide <=> Diphosphate + Deamino-NAD+ (R03005, EC 2.7.7.18). Catalysed by nicotinate-nucleotide adenylyltransferase: nadD (TRQ7_04485).
5) Deamino-NAD+ <=> NAD+. ATP + Deamino-NAD+ + Ammonia <=> AMP + Diphosphate + NAD+ (R00189, EC 6.3.1.5). Catalysed by NAD+ synthase: TRQ7_01490. Alternatively: ATP + Deamino-NAD+ + L-Glutamine + H2O <=> AMP + Diphosphate + NAD+ + L-Glutamate (R00257, EC 6.3.5.1). Catalysed by NAD+ synthase (glutamine-hydrolysing): TRQ7_08075.

## UDP-MurNAc biosynthesis, Fru-6P => UDP-MurNAc (module M00995, complete in this genome)
1) D-Fructose 6-phosphate <=> D-Glucosamine 6-phosphate. L-Glutamine + D-Fructose 6-phosphate <=> L-Glutamate + D-Glucosamine 6-phosphate (R00768, EC 2.6.1.16). Catalysed by glutamine---fructose-6-phosphate transaminase (isomerizing): TRQ7_00585, TRQ7_04225.
2) D-Glucosamine 6-phosphate <=> alpha-D-Glucosamine 1-phosphate. alpha-D-Glucosamine 1-phosphate <=> D-Glucosamine 6-phosphate (R02060, EC 5.4.2.10). Catalysed by phosphoglucosamine mutase: glmM (TRQ7_04015).
3) alpha-D-Glucosamine 1-phosphate <=> N-Acetyl-alpha-D-glucosamine 1-phosphate. Acetyl-CoA + alpha-D-Glucosamine 1-phosphate <=> CoA + N-Acetyl-alpha-D-glucosamine 1-phosphate (R05332, EC 2.3.1.157). Catalysed by bifunctional UDP-N-acetylglucosamine pyrophosphorylase / glucosamine-1-phosphate N-acetyltransferase: glmU (TRQ7_05565).
4) N-Acetyl-alpha-D-glucosamine 1-phosphate <=> UDP-N-acetyl-alpha-D-glucosamine. UTP + N-Acetyl-alpha-D-glucosamine 1-phosphate <=> Diphosphate + UDP-N-acetyl-alpha-D-glucosamine (R00416, EC 2.7.7.23). Catalysed by bifunctional UDP-N-acetylglucosamine pyrophosphorylase / glucosamine-1-phosphate N-acetyltransferase: glmU.
5) UDP-N-acetyl-alpha-D-glucosamine <=> UDP-N-acetyl-3-(1-carboxyvinyl)-D-glucosamine. Phosphoenolpyruvate + UDP-N-acetyl-alpha-D-glucosamine <=> UDP-N-acetyl-3-(1-carboxyvinyl)-D-glucosamine + Orthophosphate (R00660, EC 2.5.1.7). Catalysed by UDP-N-acetylglucosamine 1-carboxyvinyltransferase: TRQ7_04430.
6) UDP-N-acetyl-3-(1-carboxyvinyl)-D-glucosamine <=> UDP-N-acetylmuramate. UDP-N-acetylmuramate + NAD+ <=> UDP-N-acetyl-3-(1-carboxyvinyl)-D-glucosamine + NADH + H+ (R03191, EC 1.3.1.98). Catalysed by UDP-N-acetylmuramate dehydrogenase: TRQ7_05945. Alternatively: UDP-N-acetylmuramate + NADP+ <=> UDP-N-acetyl-3-(1-carboxyvinyl)-D-glucosamine + NADPH + H+ (R03192, EC 1.3.1.98). Catalysed by UDP-N-acetylmuramate dehydrogenase: TRQ7_05945.

## Tryptophan biosynthesis, chorismate => tryptophan (module M00023, complete in this genome)
1) Chorismate <=> Anthranilate. Chorismate + Ammonia <=> Anthranilate + Pyruvate + H2O (R00985, EC 4.1.3.27). Catalysed by anthranilate synthase component I: TRQ7_04265; anthranilate synthase/phosphoribosyltransferase: TRQ7_04270. Alternatively: Chorismate + L-Glutamine <=> Anthranilate + Pyruvate + L-Glutamate (R00986, EC 4.1.3.27). Catalysed by anthranilate synthase component I: TRQ7_04265; anthranilate synthase/phosphoribosyltransferase: TRQ7_04270.
2) Anthranilate <=> N-(5-Phospho-D-ribosyl)anthranilate. N-(5-Phospho-D-ribosyl)anthranilate + Diphosphate <=> Anthranilate + 5-Phospho-alpha-D-ribose 1-diphosphate (R01073, EC 2.4.2.18). Catalysed by anthranilate synthase/phosphoribosyltransferase: TRQ7_04270.
3) N-(5-Phospho-D-ribosyl)anthranilate <=> 1-(2-Carboxyphenylamino)-1-deoxy-D-ribulose 5-phosphate (R03509, EC 5.3.1.24). Catalysed by phosphoribosylanthranilate isomerase: TRQ7_04280.
4) 1-(2-Carboxyphenylamino)-1-deoxy-D-ribulose 5-phosphate <=> Indoleglycerol phosphate. 1-(2-Carboxyphenylamino)-1-deoxy-D-ribulose 5-phosphate <=> Indoleglycerol phosphate + CO2 + H2O (R03508, EC 4.1.1.48). Catalysed by indole-3-glycerol phosphate synthase: TRQ7_04275.
5) Indoleglycerol phosphate <=> L-Tryptophan. L-Serine + Indoleglycerol phosphate <=> L-Tryptophan + D-Glyceraldehyde 3-phosphate + H2O (R02722, EC 4.2.1.20). Catalysed by tryptophan synthase alpha chain: TRQ7_04290; tryptophan synthase beta chain: TRQ7_04285; tryptophan synthase beta chain: TRQ7_02125.

## De novo pyrimidine biosynthesis, glutamine (+ PRPP) => UMP (module M00051, complete in this genome)
1) L-Glutamine <=> Carbamoyl phosphate. 2 ATP + L-Glutamine + HCO3- + H2O <=> 2 ADP + Orthophosphate + L-Glutamate + Carbamoyl phosphate (R00575, EC 6.3.5.5). Catalysed by carbamoyl-phosphate synthase large subunit: TRQ7_00850, carB (TRQ7_02025); carbamoyl-phosphate synthase small subunit: TRQ7_02020.
2) Carbamoyl phosphate <=> N-Carbamoyl-L-aspartate. Carbamoyl phosphate + L-Aspartate <=> Orthophosphate + N-Carbamoyl-L-aspartate (R01397, EC 2.1.3.2). Catalysed by aspartate carbamoyltransferase: pyrB (TRQ7_05500).
3) N-Carbamoyl-L-aspartate <=> (S)-Dihydroorotate. (S)-Dihydroorotate + H2O <=> N-Carbamoyl-L-aspartate (R01993, EC 3.5.2.3). Catalysed by dihydroorotase: TRQ7_03175.
4) (S)-Dihydroorotate <=> Orotate. (S)-Dihydroorotate + NAD+ <=> Orotate + H+ + NADH (R01869, EC 1.3.1.14). Catalysed by dihydroorotate dehydrogenase electron transfer subunit: TRQ7_03180; dihydroorotate dehydrogenase (NAD+) catalytic subunit: TRQ7_03185.
5) Orotate + 5-Phospho-alpha-D-ribose 1-diphosphate <=> Orotidine 5'-phosphate. Orotidine 5'-phosphate + Diphosphate <=> Orotate + 5-Phospho-alpha-D-ribose 1-diphosphate (R01870, EC 2.4.2.10). Catalysed by orotate phosphoribosyltransferase: TRQ7_03195.
6) Orotidine 5'-phosphate <=> UMP. Orotidine 5'-phosphate <=> UMP + CO2 (R00965, EC 4.1.1.23). Catalysed by orotidine-5'-phosphate decarboxylase: TRQ7_03190.

## Threonine biosynthesis, aspartate => homoserine => threonine (module M00018, complete in this genome)
1) L-Aspartate <=> 4-Phospho-L-aspartate. ATP + L-Aspartate <=> ADP + 4-Phospho-L-aspartate (R00480, EC 2.7.2.4). Catalysed by aspartate kinase: TRQ7_06315; bifunctional aspartokinase / homoserine dehydrogenase 1: TRQ7_02075.
2) 4-Phospho-L-aspartate <=> L-Aspartate 4-semialdehyde. L-Aspartate 4-semialdehyde + Orthophosphate + NADP+ <=> 4-Phospho-L-aspartate + NADPH + H+ (R02291, EC 1.2.1.11). Catalysed by aspartate-semialdehyde dehydrogenase: TRQ7_06290.
3) L-Aspartate 4-semialdehyde <=> L-Homoserine. L-Homoserine + NAD+ <=> L-Aspartate 4-semialdehyde + NADH + H+ (R01773, EC 1.1.1.3). Catalysed by bifunctional aspartokinase / homoserine dehydrogenase 1: TRQ7_02075. Alternatively: L-Homoserine + NADP+ <=> L-Aspartate 4-semialdehyde + NADPH + H+ (R01775, EC 1.1.1.3). Catalysed by bifunctional aspartokinase / homoserine dehydrogenase 1: TRQ7_02075.
4) L-Homoserine <=> O-Phospho-L-homoserine. ATP + L-Homoserine <=> ADP + O-Phospho-L-homoserine (R01771, EC 2.7.1.39). Catalysed by homoserine kinase: TRQ7_02085.
5) O-Phospho-L-homoserine <=> L-Threonine. O-Phospho-L-homoserine + H2O <=> L-Threonine + Orthophosphate (R01466, EC 4.2.3.1). Catalysed by threonine synthase: TRQ7_02080.

## Ornithine biosynthesis, glutamate => ornithine (module M00028, complete in this genome)
1) L-Glutamate <=> N-Acetyl-L-glutamate. Acetyl-CoA + L-Glutamate <=> CoA + N-Acetyl-L-glutamate (R00259, EC 2.3.1.1). Catalysed by glutamate N-acetyltransferase / amino-acid N-acetyltransferase: TRQ7_07395.
2) N-Acetyl-L-glutamate <=> N-Acetyl-L-glutamate 5-phosphate. ATP + N-Acetyl-L-glutamate <=> ADP + N-Acetyl-L-glutamate 5-phosphate (R02649, EC 2.7.2.8). Catalysed by acetylglutamate kinase: TRQ7_07390.
3) N-Acetyl-L-glutamate 5-phosphate <=> N-Acetyl-L-glutamate 5-semialdehyde. N-Acetyl-L-glutamate 5-semialdehyde + Orthophosphate + NADP+ <=> N-Acetyl-L-glutamate 5-phosphate + NADPH + H+ (R03443, EC 1.2.1.38). Catalysed by N-acetyl-gamma-glutamyl-phosphate reductase: argC (TRQ7_07400).
